Pathway: Biosynthesis of secondary metabolites - Yarrowia lipolytica (part 3 of 3)
KEGG pathway yli01110
Organism: Yarrowia lipolytica (Eukaryotes > Fungi > Ascomycetes > Dipodascomycetes)
Genes are placed on KEGG's reference pathway by orthology. The organism may not use every step.

Further reactions:
* D-Ribulose 5-phosphate <=> D-Xylulose 5-phosphate (R01529, EC 5.1.3.1). Catalysed by ribulose-phosphate 3-epimerase: YALI2_B00557g (2909273), YALI0C11880g.
* 4-Hydroxy-3-polyprenylbenzoate <=> 3,4-Dihydroxy-5-polyprenylbenzoate. 4-Hydroxy-3-polyprenylbenzoate + 2 Reduced [2Fe-2S] ferredoxin + Oxygen + 2 H+ <=> 3,4-Dihydroxy-5-polyprenylbenzoate + 2 Oxidized [2Fe-2S] ferredoxin + H2O (R08770, EC 1.14.15.45). Catalysed by 4-hydroxy-3-polyprenylbenzoate 5-hydroxylase / 2-methoxy-6-polyprenylphenol 4-hydroxylase: YALI2_A00555g (2906060), YALI0A09042g.
* 3,4-Dihydroxy-5-polyprenylbenzoate <=> 3-Methoxy-4-hydroxy-5-polyprenylbenzoate. 3,4-Dihydroxy-5-polyprenylbenzoate + S-Adenosyl-L-methionine <=> 3-Methoxy-4-hydroxy-5-polyprenylbenzoate + S-Adenosyl-L-homocysteine (R08771, EC 2.1.1.114). Catalysed by polyprenyldihydroxybenzoate methyltransferase / 3-demethylubiquinol 3-O-methyltransferase: YALI2_C00448g (2907025), YALI0B15884g.
* 3-Methoxy-4-hydroxy-5-polyprenylbenzoate <=> 2-Polyprenyl-6-methoxyphenol. 3-Methoxy-4-hydroxy-5-polyprenylbenzoate <=> 2-Polyprenyl-6-methoxyphenol + CO2 (R08772, EC 4.1.1.130). Catalysed by 4-hydroxy-3-methoxy-5-polyprenylbenzoate decarboxylase: YALI0F27247g.
* 2-Polyprenyl-6-methoxyphenol <=> 2-Polyprenyl-6-methoxy-1,4-benzoquinone. 2-Polyprenyl-6-methoxyphenol + Oxygen <=> 2-Polyprenyl-6-methoxy-1,4-benzoquinone + H2O (R08773, EC 1.14.13.-). Catalysed by 4-hydroxy-3-polyprenylbenzoate 5-hydroxylase / 2-methoxy-6-polyprenylphenol 4-hydroxylase: YALI2_A00555g, YALI0A09042g.
* 2-Polyprenyl-6-methoxy-1,4-benzoquinone <=> 2-Polyprenyl-3-methyl-6-methoxy-1,4-benzoquinone. 2-Polyprenyl-6-methoxy-1,4-benzoquinone + S-Adenosyl-L-methionine <=> 2-Polyprenyl-3-methyl-6-methoxy-1,4-benzoquinone + S-Adenosyl-L-homocysteine (R08774). Catalysed by 2-methoxy-6-polyprenyl-1,4-benzoquinol methylase: YALI2_B00452g, YALI0C18205g.
* 2-Polyprenyl-3-methyl-6-methoxy-1,4-benzoquinone <=> 2-Polyprenyl-3-methyl-5-hydroxy-6-methoxy-1,4-benzoquinone. 2-Polyprenyl-3-methyl-6-methoxy-1,4-benzoquinone + Reduced acceptor + Oxygen <=> 2-Polyprenyl-3-methyl-5-hydroxy-6-methoxy-1,4-benzoquinone + Acceptor + H2O (R08775, EC 1.14.13.-). Catalysed by 3-demethoxyubiquinol 3-hydroxylase: YALI2_E01456g, YALI0E15224g.
* 2-Polyprenyl-3-methyl-5-hydroxy-6-methoxy-1,4-benzoquinone <=> Ubiquinone. 2-Polyprenyl-3-methyl-5-hydroxy-6-methoxy-1,4-benzoquinone + S-Adenosyl-L-methionine <=> Ubiquinone + S-Adenosyl-L-homocysteine (R08781, EC 2.1.1.64). Catalysed by polyprenyldihydroxybenzoate methyltransferase / 3-demethylubiquinol 3-O-methyltransferase: YALI2_C00448g, YALI0B15884g.
* 2-Polyprenyl-3-methyl-6-methoxy-1,4-benzoquinone <=> 2-Polyprenyl-3-methyl-5-hydroxy-6-methoxy-1,4-benzoquinone. 2-Polyprenyl-3-methyl-6-methoxy-1,4-benzoquinone + NADH + Oxygen <=> 2-Polyprenyl-3-methyl-5-hydroxy-6-methoxy-1,4-benzoquinone + NAD+ + H2O (R13408, EC 1.14.13.253). Catalysed by 3-demethoxyubiquinone 3-hydroxylase (NADH): YALI2_E01456g.
* D-Fructose 6-phosphate <=> D-Fructose 1,6-bisphosphate. ATP + D-Fructose 6-phosphate <=> ADP + D-Fructose 1,6-bisphosphate (R00756, EC 2.7.1.11). Catalysed by 6-phosphofructokinase 1: YALI2_D00323g (2910306), YALI0D16357g.
* D-Fructose 1,6-bisphosphate <=> Glycerone phosphate + D-Glyceraldehyde 3-phosphate (R01068, EC 4.1.2.13). Catalysed by fructose-bisphosphate aldolase, class II: YALI2_E00516g (2912620), YALI0E26004g.
* D-Glyceraldehyde 3-phosphate <=> Glycerone phosphate (R01015, EC 5.3.1.1). Catalysed by triosephosphate isomerase (TIM): YALI2_F00888g (2908163), YALI0F05214g.
* D-Glyceraldehyde 3-phosphate <=> 3-Phospho-D-glyceroyl phosphate. D-Glyceraldehyde 3-phosphate + Orthophosphate + NAD+ <=> 3-Phospho-D-glyceroyl phosphate + NADH + H+ (R01061, EC 1.2.1.12). Catalysed by glyceraldehyde 3-phosphate dehydrogenase (phosphorylating): YALI2_C00109g (2909309), YALI0C06369g.
* D-Glyceraldehyde 3-phosphate + D-Fructose 6-phosphate <=> D-Erythrose 4-phosphate + D-Xylulose 5-phosphate. D-Fructose 6-phosphate + D-Glyceraldehyde 3-phosphate <=> D-Erythrose 4-phosphate + D-Xylulose 5-phosphate (R01067, EC 2.2.1.1). Catalysed by transketolase: YALI2_D00047g (2910520), YALI2_E01632g (2912397), YALI0D02277g, YALI0E06479g.
* D-Glyceraldehyde 3-phosphate + Sedoheptulose 7-phosphate <=> D-Xylulose 5-phosphate + D-Ribose 5-phosphate. Sedoheptulose 7-phosphate + D-Glyceraldehyde 3-phosphate <=> D-Ribose 5-phosphate + D-Xylulose 5-phosphate (R01641, EC 2.2.1.1). Catalysed by transketolase: YALI2_D00047g, YALI2_E01632g, YALI0D02277g, YALI0E06479g.
* D-Ribose 5-phosphate <=> 5-Phospho-alpha-D-ribose 1-diphosphate. ATP + D-Ribose 5-phosphate <=> AMP + 5-Phospho-alpha-D-ribose 1-diphosphate (R01049, EC 2.7.6.1). Catalysed by ribose-phosphate pyrophosphokinase: YALI2_B00639g (2906609), YALI2_C00396g (2907402), YALI2_E01007g (2908465), YALI2_F00420g (2912651), YALI0B00836g, YALI0B13552g, YALI0E32351g, YALI0F25047g.
* D-Ribose 5-phosphate <=> D-Ribulose 5-phosphate (R01056, EC 5.3.1.6). Catalysed by ribose 5-phosphate isomerase A: YALI2_C00940g (2906709), YALI0B06941g; ribose 5-phosphate isomerase B: YALI2_F00027g (2908060), YALI0F01628g.
* D-Glyceraldehyde 3-phosphate + Sedoheptulose 7-phosphate <=> D-Erythrose 4-phosphate + D-Fructose 6-phosphate. Sedoheptulose 7-phosphate + D-Glyceraldehyde 3-phosphate <=> D-Erythrose 4-phosphate + D-Fructose 6-phosphate (R08575, EC 2.2.1.2). Catalysed by transaldolase: YALI2_F00663g (2909043), YALI0F15587g.
* D-Fructose 6-phosphate <=> D-Fructose 1,6-bisphosphate. D-Fructose 1,6-bisphosphate + H2O <=> D-Fructose 6-phosphate + Orthophosphate (R00762, EC 3.1.3.11). Catalysed by fructose-1,6-bisphosphatase I: YALI2_A00251g (2906186), YALI0A15972g.
* L-2-Aminoadipate <=> 2-Oxoadipate. L-2-Aminoadipate + 2-Oxoglutarate <=> 2-Oxoadipate + L-Glutamate (R01939, EC 2.6.1.39). Catalysed by aromatic amino acid aminotransferase I / 2-aminoadipate transaminase: YALI2_E01347g, YALI0E20977g.
* 2-Oxoadipate <=> Glutaryl-CoA. 2-Oxoadipate + CoA + NAD+ <=> Glutaryl-CoA + CO2 + NADH + H+ (R01933, EC 1.2.1.-). Catalysed by dihydrolipoyl dehydrogenase: YALI2_D00728g, YALI0D20768g; 2-oxoglutarate dehydrogenase E2 component (dihydrolipoamide succinyltransferase): YALI2_E01424g, YALI0E16929g.
* Glutaryl-CoA <=> Crotonoyl-CoA. Glutaryl-CoA + Electron-transferring flavoprotein <=> Crotonoyl-CoA + Reduced electron-transferring flavoprotein + CO2 (R02488, EC 1.3.8.6). Catalysed by glutaryl-CoA dehydrogenase: YALI2_E01040g (2908755), YALI0F23749g.
* L-2-Aminoadipate <=> L-2-Aminoadipate adenylate. L-2-Aminoadipate + ATP <=> L-2-Aminoadipate adenylate + Diphosphate (R03098, EC 1.2.1.95). Catalysed by L-2-aminoadipate reductase: YALI2_E00144g (2912394), YALI0E06457g.
* L-2-Aminoadipate adenylate <=> alpha-Aminoadipoyl-S-acyl enzyme. L-2-Aminoadipate adenylate + Holo-Lys2 <=> alpha-Aminoadipoyl-S-acyl enzyme + AMP (R04863, EC 1.2.1.95). Catalysed by L-2-aminoadipate reductase: YALI2_E00144g, YALI0E06457g.
* alpha-Aminoadipoyl-S-acyl enzyme <=> L-2-Aminoadipate 6-semialdehyde. alpha-Aminoadipoyl-S-acyl enzyme + NADPH + H+ <=> L-2-Aminoadipate 6-semialdehyde + Holo-Lys2 + NADP+ (R04390, EC 1.2.1.95). Catalysed by L-2-aminoadipate reductase: YALI2_E00144g, YALI0E06457g.
* N6-(L-1,3-Dicarboxypropyl)-L-lysine <=> L-Lysine. N6-(L-1,3-Dicarboxypropyl)-L-lysine + NAD+ + H2O <=> L-Lysine + 2-Oxoglutarate + NADH + H+ (R00715, EC 1.5.1.7). Catalysed by saccharopine dehydrogenase (NAD+, L-lysine forming): YALI2_C00436g (2907616), YALI0B15444g.
* L-2-Aminoadipate 6-semialdehyde <=> N6-(L-1,3-Dicarboxypropyl)-L-lysine. N6-(L-1,3-Dicarboxypropyl)-L-lysine + NADP+ + H2O <=> L-Glutamate + L-2-Aminoadipate 6-semialdehyde + NADPH + H+ (R02315, EC 1.5.1.10). Catalysed by saccharopine dehydrogenase (NADP+, L-glutamate forming): YALI2_D00480g (2910249), YALI0D22891g.
* Cephalosporin C <=> (7R)-7-(5-Carboxy-5-oxopentanoyl)aminocephalosporinate. Cephalosporin C + H2O + Oxygen <=> (7R)-7-(5-Carboxy-5-oxopentanoyl)aminocephalosporinate + Ammonia + Hydrogen peroxide (R07400, EC 1.4.3.3). Catalysed by D-amino-acid oxidase: YALI2_E00907g (2907652), YALI2_E00856g (2907946), YALI2_F00777g (2909003), YALI2_E01352g (2911832), YALI0E20735g, YALI0F10197g, YALI0F30591g, YALI0F31427g.
* S-Adenosyl-L-methionine <=> S-Adenosylmethioninamine. S-Adenosyl-L-methionine + H+ <=> S-Adenosylmethioninamine + CO2 (R00178, EC 4.1.1.50). Catalysed by S-adenosylmethionine decarboxylase: YALI2_E01361g (2911812), YALI0E20361g.
* L-Arginine <=> Urea + L-Ornithine. L-Arginine + H2O <=> L-Ornithine + Urea (R00551, EC 3.5.3.1). Catalysed by arginase: YALI2_E01611g (2912445), YALI0E07535g.
* Urea <=> Urea-1-carboxylate. ATP + Urea + HCO3- <=> ADP + Orthophosphate + Urea-1-carboxylate (R00774, EC 6.3.4.6). Catalysed by urea carboxylase / allophanate hydrolase: YALI0E07271g, YALI0E35156g.
* Urea-1-carboxylate <=> CO2. Urea-1-carboxylate + H2O <=> 2 CO2 + 2 Ammonia (R00005, EC 3.5.1.54). Catalysed by urea carboxylase / allophanate hydrolase: YALI0E07271g, YALI0E35156g.
* Prephenate <=> 3-(4-Hydroxyphenyl)pyruvate. Prephenate + NADP+ <=> 3-(4-Hydroxyphenyl)pyruvate + CO2 + NADPH + H+ (R01730, EC 1.3.1.13). Catalysed by prephenate dehydrogenase (NADP+): YALI2_F00624g (2909038), YALI0F17644g.
* Isocitrate <=> 2-Oxoglutarate. Isocitrate + NAD+ <=> 2-Oxoglutarate + CO2 + NADH + H+ (R00709, EC 1.1.1.41). Catalysed by isocitrate dehydrogenase (NAD+): YALI2_D00119g (2910868), YALI2_E01655g (2912276), YALI0D06303g, YALI0E05137g.
* Isocitrate <=> Oxalosuccinate. Isocitrate + NADP+ <=> Oxalosuccinate + NADPH + H+ (R01899, EC 1.1.1.42). Catalysed by isocitrate dehydrogenase: YALI2_F00910g (2907702), YALI0F04095g.
* Oxalosuccinate <=> 2-Oxoglutarate. Oxalosuccinate <=> 2-Oxoglutarate + CO2 (R00268, EC 1.1.1.42). Catalysed by isocitrate dehydrogenase: YALI2_F00910g, YALI0F04095g.
* (S)-Malate <=> Fumarate. (S)-Malate <=> Fumarate + H2O (R01082, EC 4.2.1.2). Catalysed by fumarate hydratase, class II: YALI2_C00117g (2909222), YALI0C06776g.
* D-Glucose 1-phosphate <=> alpha-D-Glucose 6-phosphate (R00959, EC 5.4.2.2). Catalysed by phosphoglucomutase: YALI2_E01722g (2912080), YALI2_E01719g (2912087), YALI0E02090g, YALI0E02244g.
* alpha-D-Glucose 6-phosphate <=> beta-D-Glucose 6-phosphate (R02739, EC 5.1.3.15, 5.3.1.9). Catalysed by glucose-6-phosphate 1-epimerase: YALI2_D00977g (2910794), YALI0D07084g; glucose-6-phosphate isomerase: YALI2_F00832g (2908394), YALI0F07711g.
* beta-D-Glucose 6-phosphate <=> D-Glucono-1,5-lactone 6-phosphate. beta-D-Glucose 6-phosphate + NADP+ <=> D-Glucono-1,5-lactone 6-phosphate + NADPH + H+ (R02736, EC 1.1.1.363, 1.1.1.49). Catalysed by glucose-6-phosphate 1-dehydrogenase: YALI2_E00456g (2912994), YALI0E22649g.
* D-Glucono-1,5-lactone 6-phosphate <=> 6-Phospho-D-gluconate. D-Glucono-1,5-lactone 6-phosphate + H2O <=> 6-Phospho-D-gluconate (R02035, EC 3.1.1.31). Catalysed by 6-phosphogluconolactonase: YALI2_B00437g (2909945), YALI2_E00235g (2912793), YALI0C19085g, YALI0E11671g.
* 6-Phospho-D-gluconate <=> D-Ribulose 5-phosphate. 6-Phospho-D-gluconate + NADP+ <=> D-Ribulose 5-phosphate + CO2 + NADPH + H+ (R01528, EC 1.1.1.44). Catalysed by 6-phosphogluconate dehydrogenase: YALI2_C00440g (2906913), YALI0B15598g.
* 6-Phospho-D-gluconate <=> D-Ribulose 5-phosphate. 6-Phospho-D-gluconate + NAD+ <=> D-Ribulose 5-phosphate + CO2 + NADH + H+ (R10221, EC 1.1.1.343). Catalysed by 6-phosphogluconate dehydrogenase: YALI2_C00440g, YALI0B15598g.
* beta-D-Glucose 6-phosphate <=> D-Glucono-1,5-lactone 6-phosphate. beta-D-Glucose 6-phosphate + NAD+ <=> D-Glucono-1,5-lactone 6-phosphate + NADH + H+ (R10907, EC 1.1.1.363). Catalysed by glucose-6-phosphate 1-dehydrogenase: YALI2_E00456g, YALI0E22649g.
* alpha-D-Glucose 6-phosphate <=> beta-D-Fructose 6-phosphate (R02740, EC 5.3.1.9). Catalysed by glucose-6-phosphate isomerase: YALI2_F00832g, YALI0F07711g.
* alpha-D-Glucose 6-phosphate <=> D-Fructose 6-phosphate (R13199, EC 5.3.1.9). Catalysed by glucose-6-phosphate isomerase: YALI2_F00832g, YALI0F07711g.
* D-Glucose 1-phosphate <=> D-Glucose 6-phosphate (R08639, EC 5.4.2.2). Catalysed by phosphoglucomutase: YALI2_E01722g, YALI2_E01719g, YALI0E02090g, YALI0E02244g.
* D-Glucose 6-phosphate <=> D-Glucose. ATP + D-Glucose <=> ADP + D-Glucose 6-phosphate (R00299, EC 2.7.1.1). Catalysed by hexokinase: YALI2_E00408g (2911808), YALI2_E00309g (2912006), YALI0B22308g, YALI0E15488g, YALI0E20207g.
* D-Gluconic acid <=> 6-Phospho-D-gluconate. ATP + D-Gluconic acid <=> ADP + 6-Phospho-D-gluconate (R01737, EC 2.7.1.12). Catalysed by gluconokinase: YALI2_F00828g (2908382), YALI0F07821g.
* D-Glucose 6-phosphate <=> D-Fructose 6-phosphate (R00771, EC 5.3.1.9). Catalysed by glucose-6-phosphate isomerase: YALI2_F00832g, YALI0F07711g.
* D-Glucose 6-phosphate <=> 1D-myo-Inositol 3-phosphate (R07324, EC 5.5.1.4). Catalysed by myo-inositol-1-phosphate synthase: YALI2_B00083g (2906699), YALI0B04312g.
* 1D-myo-Inositol 3-phosphate <=> myo-Inositol. 1D-myo-Inositol 3-phosphate + H2O <=> myo-Inositol + Orthophosphate (R01187, EC 3.1.3.25). Catalysed by myo-inositol-1(or 4)-monophosphatase: YALI2_D01040g (2910637), YALI0D04378g.
* Starch <=> D-Glucose 1-phosphate. Starch + Orthophosphate <=> Amylose + D-Glucose 1-phosphate (R02111, EC 2.4.1.1). Catalysed by glycogen phosphorylase: YALI2_F00907g (2907706), YALI0F04169g; glycogen debranching enzyme: YALI2_A00397g (2906486), YALI0A19074g.
* alpha,alpha-Trehalose <=> D-Glucose. alpha,alpha-Trehalose + H2O <=> 2 D-Glucose (R00010, EC 3.2.1.28). Catalysed by alpha,alpha-trehalase: YALI2_D00810g (2910170), YALI0D15598g.
* L-Homoserine <=> O-Succinyl-L-homoserine. Succinyl-CoA + L-Homoserine <=> CoA + O-Succinyl-L-homoserine (R01777, EC 2.3.1.46). Catalysed by homoserine O-acetyltransferase/O-succinyltransferase: YALI2_E01747g (2912900), YALI0E00836g.
* O-Succinyl-L-homoserine <=> Succinate + L-Cystathionine. O-Succinyl-L-homoserine + L-Cysteine <=> L-Cystathionine + Succinate (R03260, EC 2.5.1.48). Catalysed by cystathionine gamma-synthase: YALI2_D00783g (2911236), YALI0D17402g.
* Succinate <=> Succinyl-CoA. GTP + Succinate + CoA <=> GDP + Orthophosphate + Succinyl-CoA (R00432, EC 6.2.1.4). Catalysed by succinyl-CoA synthetase alpha subunit: YALI2_E01278g (2912694), YALI0E24013g; succinyl-CoA synthetase beta subunit: YALI2_D01033g (2910652), YALI0D04741g.
* Succinate <=> Succinyl-CoA. ITP + Succinate + CoA <=> IDP + Orthophosphate + Succinyl-CoA (R00727, EC 6.2.1.4). Catalysed by succinyl-CoA synthetase alpha subunit: YALI2_E01278g, YALI0E24013g; succinyl-CoA synthetase beta subunit: YALI2_D01033g, YALI0D04741g.
* Succinate <=> Fumarate. Quinone + Succinate <=> Hydroquinone + Fumarate (R02164, EC 1.3.5.1). Catalysed by succinate dehydrogenase (ubiquinone) flavoprotein subunit: YALI2_D00887g (2910350), YALI0D11374g; succinate dehydrogenase (ubiquinone) iron-sulfur subunit: YALI2_D00491g (2910329), YALI0D23397g; succinate dehydrogenase (ubiquinone) cytochrome b560 subunit: YALI2_E00594g (2911936), YALI0E29667g; succinate dehydrogenase (ubiquinone) membrane anchor subunit: YALI2_A00480g (2906248), YALI0A14784g.
* L-Threonine <=> Glycine. L-Threonine <=> Glycine + Acetaldehyde (R00751, EC 4.1.2.48). Catalysed by threonine aldolase: YALI2_A00341g (2906427), YALI0A21417g.
* L-Threonine <=> 2-Oxobutanoate. L-Threonine <=> 2-Oxobutanoate + Ammonia (R00996, EC 4.3.1.19). Catalysed by threonine dehydratase: YALI2_D01079g, YALI0D02497g; L-serine/L-threonine ammonia-lyase: YALI2_C00759g, YALI2_E01553g, YALI0B16214g, YALI0E10307g.
* Fe-coproporphyrin III <=> Coproporphyrin III. Fe-coproporphyrin III + 2 H+ <=> Coproporphyrin III + Fe2+ (R11329, EC 4.99.1.9). Catalysed by protoporphyrin/coproporphyrin ferrochelatase: YALI2_F00601g, YALI0F19470g.
* Aminofructose 6-phosphate <=> Iminoerythrose 4-phosphate. Aminofructose 6-phosphate + D-Ribose 5-phosphate <=> Iminoerythrose 4-phosphate + Sedoheptulose 7-phosphate (R06590, EC 2.2.1.1). Catalysed by transketolase: YALI2_D00047g, YALI2_E01632g, YALI0D02277g, YALI0E06479g.
* Cadaverine <=> 5-Aminopentanal. Cadaverine + H2O + Oxygen <=> 5-Aminopentanal + Ammonia + Hydrogen peroxide (R06740, EC 1.4.3.21). Catalysed by primary-amine oxidase: YALI2_A00255g, YALI2_B00448g, YALI2_B00296g, YALI0A16445g, YALI0C18315g, YALI0C22792g.
* AMP <=> ADP. ADP + H2O <=> AMP + Orthophosphate (R00122, EC 3.6.1.5). Catalysed by Golgi apyrase: YALI2_A00017g, YALI2_B00426g, YALI0A00913g, YALI0C19712g.
* AMP <=> ADP. ATP + AMP <=> 2 ADP (R00127, EC 2.7.4.3). Catalysed by adenylate kinase: YALI2_B00641g (2907367), YALI0B00704g; adenylate kinase: YALI2_C00618g (2906944), YALI0B22946g.
* AMP <=> IMP. AMP + H2O <=> IMP + Ammonia (R00181, EC 3.5.4.6). Catalysed by AMP deaminase: YALI2_E01530g (2912781), YALI0E11495g.
* IMP <=> 1-(5'-Phosphoribosyl)-5-formamido-4-imidazolecarboxamide. IMP + H2O <=> 1-(5'-Phosphoribosyl)-5-formamido-4-imidazolecarboxamide (R01127, EC 3.5.4.10). Catalysed by phosphoribosylaminoimidazolecarboxamide formyltransferase / IMP cyclohydrolase: YALI2_D00518g (2910380), YALI0D24409g.
* IMP <=> Xanthosine 5'-phosphate. IMP + NAD+ + H2O <=> Xanthosine 5'-phosphate + NADH + H+ (R01130, EC 1.1.1.205). Catalysed by IMP dehydrogenase: YALI2_D00713g (2910339), YALI0D21530g.
* Xanthosine 5'-phosphate <=> Xanthosine. Xanthosine 5'-phosphate + H2O <=> Xanthosine + Orthophosphate (R02719, EC 3.1.3.5). Catalysed by 5'/3'-nucleotidase: YALI2_A00563g (2905877), YALI2_B00424g (2909933), YALI2_D01062g (2910307), YALI0A08217g, YALI0C19866g, YALI0D03465g.
* Xanthosine <=> Xanthine. Xanthosine + Orthophosphate <=> Xanthine + alpha-D-Ribose 1-phosphate (R02297, EC 2.4.2.1). Catalysed by purine-nucleoside phosphorylase: YALI2_E00830g (2908714), YALI0F30129g.
* AMP <=> ADP. Nucleoside triphosphate + AMP <=> NDP + ADP (R00333, EC 2.7.4.10). Catalysed by nucleoside-triphosphate--adenylate kinase: YALI2_E00755g (2908353), YALI0F26521g.
* Sulfate <=> Adenylyl sulfate. ATP + Sulfate <=> Diphosphate + Adenylyl sulfate (R00529, EC 2.7.7.4). Catalysed by sulfate adenylyltransferase: YALI2_C00921g (2907036), YALI0B08184g.
* L-Asparagine <=> L-Aspartate. ATP + L-Aspartate + L-Glutamine + H2O <=> AMP + Diphosphate + L-Asparagine + L-Glutamate (R00578, EC 6.3.5.4). Catalysed by asparagine synthase (glutamine-hydrolysing): YALI2_A00210g (2906288), YALI0A13387g.
* Ethanol <=> Acetaldehyde. Ethanol + NAD+ <=> Acetaldehyde + NADH + H+ (R00754, EC 1.1.1.1). Catalysed by S-(hydroxymethyl)glutathione dehydrogenase / alcohol dehydrogenase: YALI2_F00789g (2908970), YALI0F09603g; alcohol dehydrogenase, propanol-preferring: YALI2_A00240g (2905743), YALI2_A00254g (2906568), YALI2_D00627g (2911068), YALI2_E01410g (2912417), YALI2_E01608g (2912456), YALI2_E01768g (90949766), YALI0A15147g, YALI0A16379g, YALI0D25630g, YALI0E07766g, YALI0E17787g.
* 5-Phosphoribosylamine <=> 5-Phospho-alpha-D-ribose 1-diphosphate. 5-Phosphoribosylamine + Diphosphate + L-Glutamate <=> L-Glutamine + 5-Phospho-alpha-D-ribose 1-diphosphate + H2O (R01072, EC 2.4.2.14). Catalysed by amidophosphoribosyltransferase: YALI2_C00432g (2907322), YALI0B15304g.
* L-Leucine <=> 4-Methyl-2-oxopentanoate. L-Leucine + 2-Oxoglutarate <=> 4-Methyl-2-oxopentanoate + L-Glutamate (R01090, EC 2.6.1.42). Catalysed by branched-chain amino acid aminotransferase: YALI2_E00628g, YALI2_D01099g, YALI0D01265g, YALI0F19910g.
* Butanoyl-CoA <=> Crotonoyl-CoA. Butanoyl-CoA + FAD <=> FADH2 + Crotonoyl-CoA (R01175, EC 1.3.3.6). Catalysed by acyl-CoA oxidase: YALI2_F00214g, YALI2_B00346g, YALI2_D00649g, YALI2_E01209g, YALI2_F00431g, YALI2_E01629g, YALI0C23859g, YALI0D24750g, YALI0E06567g, YALI0E27654g, YALI0E32835g, YALI0F10857g; short-chain 2-methylacyl-CoA dehydrogenase: YALI2_D00809g (2910175), YALI0D15708g.
* alpha-D-Glucose <=> beta-D-Glucose (R01602, EC 5.1.3.3). Catalysed by aldose 1-epimerase: YALI2_C00181g (2909771), YALI0C09570g.
* beta-D-Glucose <=> beta-D-Glucose 6-phosphate. ATP + beta-D-Glucose <=> ADP + beta-D-Glucose 6-phosphate (R01600, EC 2.7.1.1). Catalysed by hexokinase: YALI2_E00408g, YALI2_E00309g, YALI0B22308g, YALI0E15488g, YALI0E20207g.
* Apo-[acyl-carrier protein] <=> Acyl-carrier protein. CoA + Apo-[acyl-carrier protein] <=> Adenosine 3',5'-bisphosphate + Acyl-carrier protein (R01625, EC 2.7.8.7). Catalysed by holo-[acyl-carrier protein] synthase: YALI2_C00761g (2906784), YALI0B16082g.
* alpha-D-Glucose <=> alpha-D-Glucose 6-phosphate. ATP + alpha-D-Glucose <=> ADP + alpha-D-Glucose 6-phosphate (R01786, EC 2.7.1.1). Catalysed by hexokinase: YALI2_E00408g, YALI2_E00309g, YALI0B22308g, YALI0E15488g, YALI0E20207g.
* Homoisocitrate <=> 2-Oxoadipate. Homoisocitrate + NAD+ <=> 2-Oxoadipate + CO2 + NADH + H+ (R01934, EC 1.1.1.87). Catalysed by homoisocitrate dehydrogenase: YALI2_D00210g (2910431), YALI0D10593g.
* 2-Hexaprenyl-3-methyl-5-hydroxy-6-methoxy-1,4-benzoquinone <=> Ubiquinone-6. 2-Hexaprenyl-3-methyl-5-hydroxy-6-methoxy-1,4-benzoquinone + S-Adenosyl-L-methionine <=> Ubiquinone-6 + S-Adenosyl-L-homocysteine (R02175, EC 2.1.1.64). Catalysed by polyprenyldihydroxybenzoate methyltransferase / 3-demethylubiquinol 3-O-methyltransferase: YALI2_C00448g, YALI0B15884g.
* N-Acetylornithine <=> N-Acetyl-L-glutamate 5-semialdehyde. N-Acetylornithine + 2-Oxoglutarate <=> N-Acetyl-L-glutamate 5-semialdehyde + L-Glutamate (R02283, EC 2.6.1.11). Catalysed by acetylornithine aminotransferase: YALI2_D00479g (2910247), YALI0D22847g.
* Prunasin <=> Mandelonitrile. Prunasin + H2O <=> Mandelonitrile + D-Glucose (R02558, EC 3.2.1.21). Catalysed by beta-glucosidase: YALI2_C00800g, YALI2_F00028g, YALI0B14289g, YALI0F01672g.
* Prunasin <=> Amygdalin. Prunasin + D-Glucose <=> Amygdalin + H2O (R02985, EC 3.2.1.21). Catalysed by beta-glucosidase: YALI2_C00800g, YALI2_F00028g, YALI0B14289g, YALI0F01672g.
* (S)-3-Hydroxybutanoyl-CoA <=> Crotonoyl-CoA. (S)-3-Hydroxybutanoyl-CoA <=> Crotonoyl-CoA + H2O (R03026, EC 4.2.1.17). Catalysed by enoyl-CoA hydratase: YALI2_C00330g (2906871), YALI0B10406g.
* (S)-2-Methylbutanoyl-CoA <=> 2-Methylbut-2-enoyl-CoA. (S)-2-Methylbutanoyl-CoA + Acceptor <=> 2-Methylbut-2-enoyl-CoA + Reduced acceptor (R03172, EC 1.3.8.5). Catalysed by short-chain 2-methylacyl-CoA dehydrogenase: YALI2_D00809g, YALI0D15708g.
* Links (S)-2-Methylbutanoyl-CoA and CoA. (S)-2-Methylbutanoyl-CoA + Enzyme N6-(dihydrolipoyl)lysine <=> CoA + [Dihydrolipoyllysine-residue (2-methylpropanoyl)transferase] S-(2-methylbutanoyl)dihydrolipoyllysine (R03174, EC 2.3.1.168). Catalysed by 2-oxoisovalerate dehydrogenase E2 component (dihydrolipoyl transacylase): YALI2_D00504g (2910886), YALI0D23815g.
* 5-Phosphoribosylamine <=> 5'-Phosphoribosylglycinamide. ATP + 5-Phosphoribosylamine + Glycine <=> ADP + Orthophosphate + 5'-Phosphoribosylglycinamide (R04144, EC 6.3.4.13). Catalysed by phosphoribosylamine--glycine ligase / phosphoribosylformylglycinamidine cyclo-ligase: YALI2_E01096g (2907698), YALI0F21010g.
* 5'-Phosphoribosylglycinamide <=> 5'-Phosphoribosyl-N-formylglycinamide. 10-Formyltetrahydrofolate + 5'-Phosphoribosylglycinamide <=> Tetrahydrofolate + 5'-Phosphoribosyl-N-formylglycinamide (R04325, EC 2.1.2.2). Catalysed by phosphoribosylglycinamide formyltransferase: YALI2_D01068g (2910560), YALI0D03069g.
* 5'-Phosphoribosyl-N-formylglycinamide <=> 2-(Formamido)-N1-(5'-phosphoribosyl)acetamidine. ATP + 5'-Phosphoribosyl-N-formylglycinamide + L-Glutamine + H2O <=> ADP + Orthophosphate + 2-(Formamido)-N1-(5'-phosphoribosyl)acetamidine + L-Glutamate (R04463, EC 6.3.5.3). Catalysed by phosphoribosylformylglycinamidine synthase: YALI2_E00828g (2908917), YALI0F30019g.
* 2-(Formamido)-N1-(5'-phosphoribosyl)acetamidine <=> Aminoimidazole ribotide. ATP + 2-(Formamido)-N1-(5'-phosphoribosyl)acetamidine <=> ADP + Orthophosphate + Aminoimidazole ribotide (R04208, EC 6.3.3.1). Catalysed by phosphoribosylamine--glycine ligase / phosphoribosylformylglycinamidine cyclo-ligase: YALI2_E01096g, YALI0F21010g.
* 1-(5-Phospho-D-ribosyl)-5-amino-4-imidazolecarboxylate <=> Aminoimidazole ribotide. 1-(5-Phospho-D-ribosyl)-5-amino-4-imidazolecarboxylate <=> Aminoimidazole ribotide + CO2 (R04209, EC 4.1.1.21). Catalysed by phosphoribosylaminoimidazole carboxylase: YALI2_C00602g (2906747), YALI0B23188g.
* 1-(5-Phospho-D-ribosyl)-5-amino-4-imidazolecarboxylate <=> 1-(5'-Phosphoribosyl)-5-amino-4-(N-succinocarboxamide)-imidazole. ATP + 1-(5-Phospho-D-ribosyl)-5-amino-4-imidazolecarboxylate + L-Aspartate <=> ADP + Orthophosphate + 1-(5'-Phosphoribosyl)-5-amino-4-(N-succinocarboxamide)-imidazole (R04591, EC 6.3.2.6). Catalysed by phosphoribosylaminoimidazole-succinocarboxamide synthase: YALI2_F00534g (2912628), YALI0E33033g.
* 1-(5'-Phosphoribosyl)-5-amino-4-(N-succinocarboxamide)-imidazole <=> 1-(5'-Phosphoribosyl)-5-amino-4-imidazolecarboxamide. 1-(5'-Phosphoribosyl)-5-amino-4-(N-succinocarboxamide)-imidazole <=> Fumarate + 1-(5'-Phosphoribosyl)-5-amino-4-imidazolecarboxamide (R04559, EC 4.3.2.2). Catalysed by adenylosuccinate lyase: YALI2_C00485g (2907498), YALI0B17402g.
* 1-(5'-Phosphoribosyl)-5-amino-4-imidazolecarboxamide <=> 1-(5'-Phosphoribosyl)-5-formamido-4-imidazolecarboxamide. 10-Formyltetrahydrofolate + 1-(5'-Phosphoribosyl)-5-amino-4-imidazolecarboxamide <=> Tetrahydrofolate + 1-(5'-Phosphoribosyl)-5-formamido-4-imidazolecarboxamide (R04560, EC 2.1.2.3). Catalysed by phosphoribosylaminoimidazolecarboxamide formyltransferase / IMP cyclohydrolase: YALI2_D00518g, YALI0D24409g.
* (2S,3S)-3-Hydroxy-2-methylbutanoyl-CoA <=> 2-Methylbut-2-enoyl-CoA. (2S,3S)-3-Hydroxy-2-methylbutanoyl-CoA <=> 2-Methylbut-2-enoyl-CoA + H2O (R04204, EC 4.2.1.17). Catalysed by enoyl-CoA hydratase: YALI2_C00330g, YALI0B10406g.
* Homoisocitrate <=> (Z)-But-1-ene-1,2,4-tricarboxylate. Homoisocitrate <=> (Z)-But-1-ene-1,2,4-tricarboxylate + H2O (R04371, EC 4.2.1.36). Catalysed by homoaconitate hydratase: YALI2_E01707g (2912118), YALI0E02728g.
* Lathosterol <=> 7-Dehydrocholesterol. Lathosterol + 2 Ferrocytochrome b5 + Oxygen + 2 H+ <=> 7-Dehydrocholesterol + 2 Ferricytochrome b5 + 2 H2O (R07215, EC 1.14.19.20). Catalysed by Delta7-sterol 5-desaturase: YALI2_D00440g, YALI0D20878g.
* Very-long-chain (3R)-3-hydroxyacyl-CoA <=> Very-long-chain 3-oxoacyl-CoA. Very-long-chain (3R)-3-hydroxyacyl-CoA + NADP+ <=> Very-long-chain 3-oxoacyl-CoA + NADPH + H+ (R10826, EC 1.1.1.330). Catalysed by 17beta-estradiol 17-dehydrogenase / very-long-chain 3-oxoacyl-CoA reductase: YALI2_A00584g (2906116), YALI0A06787g.
* Very-long-chain (3R)-3-hydroxyacyl-CoA <=> Very-long-chain trans-2,3-dehydroacyl-CoA. Very-long-chain (3R)-3-hydroxyacyl-CoA <=> Very-long-chain trans-2,3-dehydroacyl-CoA + H2O (R10827, EC 4.2.1.134). Catalysed by very-long-chain (3R)-3-hydroxyacyl-CoA dehydratase: YALI2_F00233g (2908265), YALI0F11935g.
* Very-long-chain trans-2,3-dehydroacyl-CoA <=> Very-long-chain acyl-CoA. Very-long-chain acyl-CoA + NADP+ <=> Very-long-chain trans-2,3-dehydroacyl-CoA + NADPH + H+ (R10828, EC 1.3.1.93). Catalysed by very-long-chain enoyl-CoA reductase: YALI2_A00088g (2906140), YALI0A04983g.
* UDP-glucose <=> D-Glucose 1-phosphate. UTP + D-Glucose 1-phosphate <=> Diphosphate + UDP-glucose (R00289, EC 2.7.7.9). Catalysed by UTP--glucose-1-phosphate uridylyltransferase: YALI2_A00045g (2906446), YALI0A02310g.
* UDP-glucose <=> Amylose. UDP-glucose + Amylose <=> UDP + Amylose (R00292, EC 2.4.1.11). Catalysed by glycogen synthase: YALI2_F00576g (2907835), YALI0F18502g; glycogenin: YALI2_B00404g (2909876), YALI0C21065g.
* D-Fructose <=> D-Fructose 6-phosphate. ATP + D-Fructose <=> ADP + D-Fructose 6-phosphate (R00760, EC 2.7.1.1). Catalysed by hexokinase: YALI2_E00408g, YALI2_E00309g, YALI0B22308g, YALI0E15488g, YALI0E20207g.
* Sucrose <=> D-Fructose. Sucrose + H2O <=> D-Fructose + D-Glucose (R00801, EC 3.2.1.26). Catalysed by beta-fructofuranosidase: YALI0E26719g.
* UDP-glucose <=> alpha,alpha'-Trehalose 6-phosphate. UDP-glucose + alpha-D-Glucose 6-phosphate <=> UDP + alpha,alpha'-Trehalose 6-phosphate (R02737, EC 2.4.1.15). Catalysed by trehalose 6-phosphate synthase: YALI2_E00294g (2912305), YALI0E14685g; trehalose 6-phosphate synthase/phosphatase: YALI2_D00290g (2910243), YALI0D14476g.
* alpha,alpha'-Trehalose 6-phosphate <=> alpha,alpha-Trehalose. alpha,alpha'-Trehalose 6-phosphate + H2O <=> alpha,alpha-Trehalose + Orthophosphate (R02778, EC 3.1.3.12). Catalysed by trehalose 6-phosphate synthase/phosphatase: YALI2_D00290g, YALI0D14476g.
* (S)-3-Methyl-2-oxopentanoic acid + Enzyme N6-(lipoyl)lysine <=> [Dihydrolipoyllysine-residue (2-methylpropanoyl)transferase] S-(2-methylbutanoyl)dihydrolipoyllysine + CO2 (R04225, EC 1.2.4.4). Catalysed by 2-oxoisovalerate dehydrogenase E1 component subunit alpha: YALI2_D00165g (2910670), YALI0D08690g; 2-oxoisovalerate dehydrogenase E1 component subunit beta: YALI2_F00893g (2908627), YALI0F05038g.
* Episterol + 2 Ferrocytochrome b5 + Oxygen + 2 H+ <=> 5,7,24(28)-Ergostatrienol + 2 Ferricytochrome b5 + 2 H2O (R07505). Catalysed by Delta7-sterol 5-desaturase: YALI2_D00440g, YALI0D20878g.
* Enzyme N6-(dihydrolipoyl)lysine + NAD+ <=> Enzyme N6-(lipoyl)lysine + NADH + H+ (R07618, EC 1.8.1.4). Catalysed by dihydrolipoyl dehydrogenase: YALI2_D00728g, YALI0D20768g.

Other genes on the map:
* YALI2_D00981g (2910787): pyruvate decarboxylase [K01568; EC 4.1.1.1]
* YALI2_D00201g (2910997): pyruvate decarboxylase [K01568; EC 4.1.1.1]
* YALI0D06930g: YALI0D06930p [K01568; EC 4.1.1.1]
* YALI0D10131g: YALI0D10131p [K01568; EC 4.1.1.1]
* YALI2_E01137g (2911988): isopenicillin-N N-acyltransferase like protein [K19200]
* YALI0E30833g: YALI0E30833p [K19200]
* YALI0B19162g: YALI0B19162p [K20247; EC 4.4.1.36]
* YALI0E09262g: YALI0E09262p [K20247; EC 4.4.1.36]
* YALI2_E00619g (2911910): trehalose 6-phosphate synthase complex regulatory subunit [K22337]
* YALI0E31086g: YALI0E31086p [K22337]

Modules complete in this genome:
* Valine/isoleucine biosynthesis, pyruvate => valine / 2-oxobutanoate => isoleucine (M00019)
* Shikimate pathway, phosphoenolpyruvate + erythrose-4P => chorismate (M00022)
* Phenylalanine biosynthesis, chorismate => phenylpyruvate => phenylalanine (M00024)
* C10-C20 isoprenoid biosynthesis, non-plant eukaryotes (M00367)
* Histidine biosynthesis, PRPP => histidine (M00026)
* Glyoxylate cycle (M00012)
* Threonine biosynthesis, aspartate => homoserine => threonine (M00018)
* C5 isoprenoid biosynthesis, mevalonate pathway (M00095)
* Leucine biosynthesis, 2-oxoisovalerate => 2-oxoisocaproate (M00432)
* Heme biosynthesis, animals and fungi, glycine => heme (M00868)

Related pathways:
* Glycolysis / Gluconeogenesis; Citrate cycle (TCA cycle); Pentose phosphate pathway; Ascorbate and aldarate metabolism; Steroid biosynthesis; Ubiquinone and other terpenoid-quinone biosynthesis; Arginine biosynthesis; Purine metabolism; Alanine, aspartate and glutamate metabolism; Glycine, serine and threonine metabolism; Monobactam biosynthesis; Cysteine and methionine metabolism; Valine, leucine and isoleucine degradation; Valine, leucine and isoleucine biosynthesis; Lysine biosynthesis; Penicillin and cephalosporin biosynthesis; Carbapenem biosynthesis; Histidine metabolism; Tryptophan metabolism; Phenylalanine, tyrosine and tryptophan biosynthesis; Phosphonate and phosphinate metabolism; Cyanoamino acid metabolism; Starch and sucrose metabolism; Glycerophospholipid metabolism; alpha-Linolenic acid metabolism; Glyoxylate and dicarboxylate metabolism; Butanoate metabolism; Riboflavin metabolism; Pantothenate and CoA biosynthesis; Porphyrin metabolism; Terpenoid backbone biosynthesis; Sesquiterpenoid and triterpenoid biosynthesis; Biosynthesis of various plant secondary metabolites
